SRR9206145.asm1 (Gibbons-Lab/2021_microbiome_course_data): Lipid Metabolism
Organism: an organism or community that the file does not name
11 reactions and 7 genes.
The model file names no subsystems; reactions are grouped by the subsystem or pathway that their identifiers have in BiGG, VMH, KEGG or MetaCyc, so a group may be only a fragment of its pathway.

reaction | equation | compartment | EC | gene rule | PMID
3M2OPLOXRD: 3-Methyl-2-oxopentanoate:lipoamide oxidoreductase(decarboxylating and acceptor-2-methylpropanoylating) | (S)-3-Methyl-2-oxopentanoate + H+ + Lipoamide => S-(2-Methylbutanoyl)-dihydrolipoamide + CO2 | cytosol | 1.2.4.4 | k141_55_30 | -
BKDC1: S-2-methylbutanoyl-CoA enzyme N6-dihydrolipoyllysine | S-(2-Methylbutanoyl)-dihydrolipoamide + CoA <=> 2-Methylbutanoyl-CoA + Dihydrolipoamide | cytosol | - | k141_55_29 | -
AT_MBD2: 2-methylpropanoyl-CoA enzyme N6-dihydrolipoyllysine | Dihydrolipoamide + Isobutyryl-CoA <=> S-(2-Methylpropanoyl)-dihydrolipoamide + CoA + H+ | cytosol | - | k141_55_29 | -
ALKP_1: Alkaline phosphatase | Dihydroxyacetone phosphate + H2O => Dihydroxyacetone + Phosphate | cytosol | - | k141_70_2 | -
BKDA2 | 3-Methyl-2-oxobutanoate + Lipoamide => S-(2-Methylpropanoyl)-dihydrolipoamide + CO2 | cytosol | - | k141_55_30 | -
GLYCK_1: Glycerate kinase | ATP + (R)-Glycerate => 3-Phospho-D-glycerate + ADP + H+ | cytosol | - | k141_89_73 | -
GPDDA1_1: Glycerophosphodiester phosphodiesterase (Glycerophosphocholine) | Sn-Glycero-3-phosphocholine + H2O => Choline + Glycerol 3-phosphate + H+ | extracellular space | - | k141_154_156 or k141_162_55 | -
GPDDA2_1: Glycerophosphodiester phosphodiesterase (Glycerophosphoethanolamine) | Glycerophosphoglycerol + H2O => Glycerol 3-phosphate + Glycerol + H+ | extracellular space | - | k141_154_156 or k141_162_55 | -
GPDDA3_1: Glycerophosphodiester phosphodiesterase (Glycerophosphoserine) | Glycerophosphoserine + H2O => Glycerol 3-phosphate + H+ + L-Serine | extracellular space | - | k141_154_156 or k141_162_55 | -
GPDDA4_1: Glycerophosphodiester phosphodiesterase (Glycerophosphoglycerol) | Glycerophosphoglycerol [extracellular space] + H2O [cytosol] => Glycerol 3-phosphate [cytosol] + Glycerol [cytosol] + H+ [cytosol] | several | - | k141_154_156 or k141_162_55 | -
NADDPp_1: NAD diphosphatase, peroxisomal | H2O + NAD+ <=> AMP + NMN + 2 H+ | cytosol | - | k141_76_122 | -

Genes: k141_55_30, k141_70_2, k141_55_29, k141_89_73, k141_154_156, k141_162_55, k141_76_122